One subsystem of 1206733.4 (emmamglass/ProbioticsAndWomensHealth), a genome-scale metabolic model of Nocardia niigatensis NBRC 100131: 21 reactions and 26 genes.
The model file names no subsystems; reactions are grouped by the subsystem or pathway that their identifiers have in BiGG, VMH, KEGG or MetaCyc, so a group may be only a fragment of its pathway.
Gene identifiers with a prefix, such as amyc:CU254_04175, appear to be sequence matches in KEGG and can belong to other species.

reaction | equation | compartment | EC | gene rule | PMID
NAD diphosphatase | H2O + NAD => Nicotinamide ribonucleotide + AMP + 2 H+ | cytosol | 3.6.1.22, 3.6.1.9 | amyc:CU254_04175 | -
Atp:Nicotinamide-Nucleotide Adenylyltransferase, Nucleus | ATP + Nicotinamide ribonucleotide <=> NAD + PPi | cytosol | 2.7.7.1, 2.7.7.18 | bagr:BA6348_21110 or nsr:NS506_06758 or mul:MUL_3692 | -
ATP:N-ribosylnicotinamide 5'-phosphotransferase | ATP + N-Ribosylnicotinamide <=> ADP + H+ + Nicotinamide ribonucleotide | cytosol | 2.7.1.22 | bagr:BA6348_21110 | -
Nicotinamide ribonucleotide phosphohydrolase | H2O + Nicotinamide ribonucleotide <=> Phosphate + N-Ribosylnicotinamide | cytosol | 3.1.3.5 | aja:AJAP_41355 or nsr:NS506_06978 or hyz:AXW84_09090 or bana:BARAN1_0251 | -
N-Ribosylnicotinamide:orthophosphate ribosyltransferase | N-Ribosylnicotinamide + Phosphate <=> Nicotinamide + H+ + Ribose 1-phosphate | cytosol | 2.4.2.1 | nsr:NS506_07336 | -
Nicotinate D-ribonucleoside:orthophosphate ribosyltransferase | Nicotinate D-ribonucleoside + Phosphate <=> H+ + Niacin + Ribose 1-phosphate | cytosol | 2.4.2.1 | nsr:NS506_07336 | -
Nicotinate Phosphoribosyltransferase | Nicotinate ribonucleotide + PPi <=> PRPP + Niacin | cytosol | 2.4.2.11 | aaxa:NCTC10138_01451 | -
nicotinate:NADP+ 6-oxidoreductase (hydroxylating) | H2O + NADP + Niacin <=> 6-Hydroxynicotinate + NADPH + H+ | cytosol | 1.17.1.5 | dai:Desaci_2061 | -
Nicotinamide-D-ribonucleotide amidohydrolase | H2O + Nicotinamide ribonucleotide <=> NH3 + Nicotinate ribonucleotide | cytosol | 3.5.1.42 | nsr:NS506_06125 or nod:FOH10_05810 | -
Deamino-NAD+ nucleotidohydrolase | Deamido-NAD + H2O <=> AMP + 2 H+ + Nicotinate ribonucleotide | cytosol | 3.6.1.22, 3.6.1.9 | amyc:CU254_04175 | -
Atp:Nicotinamide-Nucleotide Adenylyltransferase, Nucleus | ATP + Nicotinate ribonucleotide => PPi + Deamido-NAD | cytosol | 2.7.7.1, 2.7.7.18 | bagr:BA6348_21110 or nsr:NS506_06758 or mul:MUL_3692 | -
Nad(+) Synthetase | ATP + NH3 + Deamido-NAD => NAD + PPi + AMP + 2 H+ | cytosol | 6.3.1.5, 6.3.5.1 | nsr:NS506_06718 | -
Nad(+) Synthase (Glutamine-Hydrolysing) | H2O + ATP + L-Glutamine + Deamido-NAD => NAD + PPi + AMP + L-Glutamate + 2 H+ | cytosol | 6.3.5.1 | nsr:NS506_04133 | -
Nicotinate D-ribonucleotide phosphohydrolase | H2O + Nicotinate ribonucleotide => Phosphate + Nicotinate D-ribonucleoside | cytosol | 3.1.3.5 | aja:AJAP_41355 or nsr:NS506_06978 or hyz:AXW84_09090 or bana:BARAN1_0251 | -
Nad(P)(+) Transhydrogenase (B-Specific) | NAD + NADPH <=> NADH + NADP | cytosol | 1.6.1.1, 1.6.1.2, 1.6.1.3 | nsr:NS506_07271 or nsr:NS506_07272 or nsr:NS506_07270 | -
L-Aspartate Oxidase | O2 + L-Aspartate => H2O2 + Iminoaspartate | cytosol | 1.4.3.16 | nno:NONO_c64090 or nsr:NS506_03465 | -
Quinolinate Synthase | Iminoaspartate + Glycerone-phosphate => Quinolinate + 2 H2O + Phosphate + H+ | cytosol | 2.5.1.72 | saga:M5M_19155 or nsr:NS506_03464 | -
L-aspartate:NADP+ oxidoreductase (deaminating) | NADP + L-Aspartate <=> NADPH + H+ + Iminoaspartate | cytosol | 1.4.1.21 | ldn:H9L06_04415 | -
L-aspartate:NAD+ oxidoreductase (deaminating) | NAD + L-Aspartate <=> NADH + H+ + Iminoaspartate | cytosol | 1.4.1.21 | ldn:H9L06_04415 | -
N-Formylmaleamic Acid Amidohydrolase | N-Formyl maleamic acid + H2O <=> Maleamate + Formate + H+ | cytosol | 3.5.1.106 | aav:Aave_3929 | -
Rxnbwi-19.X | ATP + NAD <=> NADP + ADP + H+ | cytosol | 2.7.1.23 | afs:AFR_33235 or actn:L083_6440 | -

Genes: aaxa:NCTC10138_01451, amyc:CU254_04175, nsr:NS506_07336, dai:Desaci_2061, bagr:BA6348_21110, nsr:NS506_06758, mul:MUL_3692, saga:M5M_19155, nsr:NS506_03464, nsr:NS506_06718, aja:AJAP_41355, nsr:NS506_06978, hyz:AXW84_09090, bana:BARAN1_0251, nsr:NS506_07271, nsr:NS506_07272, nsr:NS506_07270, nno:NONO_c64090, nsr:NS506_03465, nsr:NS506_06125, nod:FOH10_05810, aav:Aave_3929, afs:AFR_33235, actn:L083_6440, nsr:NS506_04133, ldn:H9L06_04415

Subsystem: Nicotinate and nicotinamide metabolism